One subsystem of Model Exported from COBRA Toolbox (emilpaulitz/PCM), a genome-scale metabolic model of Arabidopsis thaliana: 3 reactions and 12 genes.

- H2O, water + NAD+ + Succinate semialdehyde → NADH + H+, proton + Succinate in the chloroplast. succinate-semialdehyde:NAD+ oxidoreductase (EC 1.2.1.16, 1.2.1.24), encoded by Potri.016G102000 or Potri.010G174000 or Potri.008G081900. Evidence and GPR from Uniprot or BRENDA
- alpha-Ketoglutarate, 2-Oxoglutarate + H+, proton + 4-Aminobutanoate ⇌ Glutamate + Succinate semialdehyde in the chloroplast. 4-aminobutanoate:2-oxoglutarate aminotransferase (EC 2.6.1.19), encoded by Potri.016G018500 or Potri.006G020900. Evidence and GPR from Uniprot or BRENDA
- Glutamate + H+, proton → CO2, carbon dioxide + 4-Aminobutanoate in the chloroplast. L-glutamate 1-carboxy-lyase (4-aminobutanoate-forming) (EC 4.1.1.15), encoded by Potri.T059300 or Potri.010G100500 or Potri.T059200 or Potri.008G141100 or Potri.004G075300 or Potri.004G075200 or Potri.012G039000. Evidence and GPR from Uniprot or BRENDA

Genes: Potri.016G102000, Potri.010G174000, Potri.008G081900, Potri.016G018500, Potri.006G020900, Potri.T059300, Potri.010G100500, Potri.T059200, Potri.008G141100, Potri.004G075300, Potri.004G075200, Potri.012G039000

Subsystem: MetaCyc:L-glutamate degradation IV